One subsystem of iBsu1103 (Fxe/biomodels), a genome-scale metabolic model of an organism or community that the file does not name: 194 reactions and 159 genes.

1. 1,2-dihydroxy-5-(methylthio)pent-1-en-3-one:oxygen oxidoreductase, EC 1.13.11.54
   Oxygen_O2 + 1,2 Dihydroxy 5 (methylthio)pent 1 en 3 one => Formate_CHO2 + H+_H + 4 Methylthio 2 oxobutanoic acid  (cytosol)
   Genes: MUY_01523

2. 2-keto-4-methylthiobutyrate transamination, EC 2.6.1.5
   L Glutamate + 4 Methylthio 2 oxobutanoic acid <=> 2 Oxoglutarate + L Methionine  (cytosol)
   Genes: MUY_01520

3. 2,5-dioxopentanoate:NADP+ 5-oxidoreductase, EC 1.2.1.26
   H2O_H2O + NADP+_C21H26N7O17P3 + 2,5 Dioxopentanoate <=> NADPH_C21H27N7O17P3 + 2 Oxoglutarate + 2 H+_H  (cytosol)
   Genes: MUY_00258

4. 4-Hydroxy-L-glutamate:2-oxoglutarate aminotransferase, EC 2.6.1.23
   2 Oxoglutarate + 4 Hydroxy L glutamate <=> L Glutamate + 4 Hydroxy 2 oxoglutarate  (cytosol)
   Genes: MUY_02439

5. L-Isoleucine:2-oxoglutarate aminotransferase, EC 2.6.1.42
   L Glutamate + (S) 3 Methyl 2 oxopentanoic acid => 2 Oxoglutarate + L Isoleucine  (cytosol)
   Genes: MUY_04232

6. 3-Phosphoserine:2-oxoglutarate aminotransferase, EC 2.6.1.52
   2 Oxoglutarate + phosphoserine_C3H7NO6P <=> L Glutamate + 3 Phosphonooxypyruvate  (cytosol)
   Genes: MUY_01128

7. 3-Phospho-D-glycerate:NAD+ 2-oxidoreductase, EC 1.1.1.95
   NAD+_C21H26N7O14P2 + 3 Phospho D glycerate <=> NADH_C21H27N7O14P2 + H+_H + 3 Phosphonooxypyruvate  (cytosol)
   Genes: MUY_02514

8. L-Homoserine:NADP+ oxidoreductase, EC 1.1.1.3
   NADP+_C21H26N7O17P3 + L Homoserine <=> NADPH_C21H27N7O17P3 + H+_H + L_Aspartate 4_semialdehyde_C4H7NO3  (cytosol)
   Genes: MUY_03535

9. L-Homoserine:NAD+ oxidoreductase, EC 1.1.1.3
   NAD+_C21H26N7O14P2 + L Homoserine <=> NADH_C21H27N7O14P2 + H+_H + L_Aspartate 4_semialdehyde_C4H7NO3  (cytosol)
   Genes: MUY_03535

10. L-Aspartate-4-semialdehyde hydro-lyase (adding pyruvate and, EC 4.2.1.52
   Pyruvate_C3H3O3 + L_Aspartate 4_semialdehyde_C4H7NO3 => 2 H2O_H2O + H+_H + L 2,3 Dihydrodipicolinate  (cytosol)
   Genes: MUY_01914

11. 2,3,4,5-Tetrahydrodipicolinate:NADP+ oxidoreductase, EC 1.3.1.26
   NADP+_C21H26N7O17P3 + 2,3,4,5 Tetrahydrodipicolinate <=> NADPH_C21H27N7O17P3 + H+_H + L 2,3 Dihydrodipicolinate  (cytosol)
   Genes: MUY_02452

12. L-Lysine carboxy-lyase, EC 4.1.1.18
   L Lysine + H+_H => CO2_CO2 + Cadaverine_C5H16N2  (cytosol)
   Genes: (MUY_00032) or (MUY_03845)

13. ketol-acid reductoisomerase (2-Acetolactate), EC 1.1.1.86
   NADPH_C21H27N7O17P3 + H+_H + 2 Aceto 2 hydroxybutanoate <=> NADP+_C21H26N7O17P3 + 2,3 Dihydroxy 3 methylpentanoate  (cytosol)
   Genes: MUY_03100

14. (R)-2,3-Dihydroxy-3-methylpentanoate hydro-lyase, EC 4.2.1.9
   2,3 Dihydroxy 3 methylpentanoate => H2O_H2O + (S) 3 Methyl 2 oxopentanoic acid  (cytosol)
   Genes: MUY_02387

15. L-Isoleucine:NAD+ oxidoreductase(deaminating), EC 1.4.1.9
   NADH_C21H27N7O14P2 + NH3_H4N + H+_H + (S) 3 Methyl 2 oxopentanoic acid => H2O_H2O + NAD+_C21H26N7O14P2 + L Isoleucine  (cytosol)
   Genes: MUY_02653

16. Indole-3-acetamide amidohydrolase, EC 3.5.1.4
   H2O_H2O + Indole 3 acetamide => NH3_H4N + Indole 3 acetate  (cytosol)
   Genes: MUY_01519

17. L-Glutamate:ammonia ligase (ADP-forming), EC 6.3.1.2
   ATP_C10H13N5O13P3 + NH3_H4N + L Glutamate => ADP_C10H13N5O10P2 + Orthophosphate_HO4P + L Glutamine + H+_H  (cytosol)
   Genes: MUY_02016

18. ATP:L-glutamate 5-phosphotransferase, EC 2.7.2.11
   ATP_C10H13N5O13P3 + L Glutamate + H+_H <=> ADP_C10H13N5O10P2 + L Glutamyl 5 phosphate  (cytosol)
   Genes: (MUY_01479) or (MUY_02187)

19. ATP:L-homoserine O-phosphotransferase, EC 2.7.1.39
   ATP_C10H13N5O13P3 + L Homoserine <=> ADP_C10H13N5O10P2 + O Phospho L homoserine  (cytosol)
   Genes: MUY_03533

20. ATP:shikimate 3-phosphotransferase, EC 2.7.1.71
   ATP_C10H13N5O13P3 + Shikimate_C7H9O5 <=> ADP_C10H13N5O10P2 + Shikimate 3 phosphate  (cytosol)
   Genes: MUY_00345

21. ATP:L-aspartate 4-phosphotransferase, EC 2.7.2.4
   ATP_C10H13N5O13P3 + L Aspartate + H+_H <=> ADP_C10H13N5O10P2 + 4 Phospho L aspartate  (cytosol)
   Genes: (MUY_01913) or (MUY_03134) or (MUY_00439)

22. L-Aspartate-4-semialdehyde:NADP+ oxidoreductase (phosphorylating), EC 1.2.1.11
   NADPH_C21H27N7O17P3 + 4 Phospho L aspartate => NADP+_C21H26N7O17P3 + Orthophosphate_HO4P + L_Aspartate 4_semialdehyde_C4H7NO3  (cytosol)
   Genes: MUY_01912

23. (R)-2,3-Dihydroxy-3-methylbutanoate:NADP+ oxidoreductase, EC 1.1.1.86
   NADP+_C21H26N7O17P3 + 2,3 Dihydroxy 3 methylbutanoate <=> NADPH_C21H27N7O17P3 + H+_H + 3 Hydroxy 3 methyl 2 oxobutanoic acid  (cytosol)
   Genes: MUY_03100

24. L-1-Pyrroline-5-carboxylate:NAD+ oxidoreductase, EC 1.5.1.12
   2 H2O_H2O + NAD+_C21H26N7O14P2 + (S) 1 Pyrroline 5 carboxylate <=> NADH_C21H27N7O14P2 + L Glutamate + H+_H  (cytosol)
   Genes: MUY_00348

25. L-Glutamate racemase, EC 5.1.1.3
   L Glutamate <=> D Glutamate  (cytosol)
   Genes: MUY_03125

26. D_alanine:2_oxoglutarate aminotransferase, EC 2.6.1.21
   D Alanine + 2 Oxoglutarate <=> Pyruvate_C3H3O3 + D Glutamate  (cytosol)
   Genes: MUY_01078

27. 2-Acetolactate pyruvate-lyase (carboxylating), EC 2.2.1.6
   Thiamin diphosphate + 2 Acetolactate <=> Pyruvate_C3H3O3 + 2 (alpha Hydroxyethyl)thiamine diphosphate  (cytosol)
   Genes: (MUY_03101 and MUY_03102) or (MUY_03983)

28. (S)-2-Aceto-2-hydroxybutanoate pyruvate-lyase (carboxylating), EC 2.2.1.6
   2 Oxobutanoate + 2 (alpha Hydroxyethyl)thiamine diphosphate <=> Thiamin diphosphate + 2 Aceto 2 hydroxybutanoate  (cytosol)
   Genes: MUY_03101 and MUY_03102

29. (S)-2-Aceto-2-hydroxybutanoate:NADP+ oxidoreductase (isomerizing), EC 1.1.1.86
   2 Aceto 2 hydroxybutanoate <=> (R) 3 Hydroxy 3 methyl 2 oxopentanoate  (cytosol)
   Genes: MUY_03100

30. (R)-2,3-Dihydroxy-3-methylpentanoate:NADP+ oxidoreductase, EC 1.1.1.86
   NADP+_C21H26N7O17P3 + 2,3 Dihydroxy 3 methylpentanoate <=> NADPH_C21H27N7O17P3 + H+_H + (R) 3 Hydroxy 3 methyl 2 oxopentanoate  (cytosol)
   Genes: MUY_03100

31. L-Histidinal:NAD+ oxidoreductase, EC 1.1.1.23
   H2O_H2O + NAD+_C21H26N7O14P2 + L Histidinal <=> NADH_C21H27N7O14P2 + 2 H+_H + L Histidine  (cytosol)
   Genes: MUY_03870

32. L-Arginine carboxy-lyase, EC 4.1.1.19
   L Arginine + H+_H => CO2_CO2 + Agmatine_C5H16N4  (cytosol)
   Genes: (MUY_01688) or (MUY_00032)

33. Agmatine amidinohydrolase, EC 3.5.3.11
   H2O_H2O + Agmatine_C5H16N4 <=> Urea_CH4N2O + Putrescine_C4H14N2  (cytosol)
   Genes: MUY_04112

34. S-Adenosylmethioninamine:putrescine 3-aminopropyltransferase, EC 2.5.1.16
   Putrescine_C4H14N2 + S Adenosylmethioninamine <=> H+_H + 5' Methylthioadenosine + Spermidine_C7H22N3  (cytosol)
   Genes: MUY_04113

35. Methylthioadenosine methylthioribohydrolase, EC 3.2.2.9
   H2O_H2O + 5' Methylthioadenosine <=> Adenine_C5H5N5 + 5 Methylthio D ribose  (cytosol)
   Genes: MUY_02992

36. ATP:S5-methyl-5-thio-D-ribose 1-phosphotransferase, EC 2.7.1.100
   ATP_C10H13N5O13P3 + 5 Methylthio D ribose <=> ADP_C10H13N5O10P2 + S Methyl 5 thio D ribose 1 phosphate  (cytosol)
   Genes: MUY_01518

37. 5-Methylthio-5-deoxy-D-ribose-1-phosphate ketol-isomerase, EC 5.3.1.23
   S Methyl 5 thio D ribose 1 phosphate <=> S Methyl 5 thio D ribulose 1 phosphate  (cytosol)
   Genes: MUY_01517

38. S-Methyl-5-thio-D-ribulose-1-phosphate hydro-lyase, EC 4.2.1.109
   S Methyl 5 thio D ribulose 1 phosphate => H2O_H2O + 2,3 Diketo 5 methylthiopentyl 1 phosphate  (cytosol)
   Genes: MUY_01522

39. L-Histidinol-phosphate phosphohydrolase, EC 3.1.3.15
   H2O_H2O + L Histidinol phosphate => Orthophosphate_HO4P + H+_H + L Histidinol  (cytosol)
   Genes: MUY_03249

40. L-Proline:NAD+ 5-oxidoreductase, EC 1.5.1.2
   NAD+_C21H26N7O14P2 + L Proline <=> NADH_C21H27N7O14P2 + H+_H + (S) 1 Pyrroline 5 carboxylate  (cytosol)
   Genes: (MUY_01457) or (MUY_02188) or (MUY_02617) or (MUY_00347)

41. L-Proline:NADP+ 5-oxidoreductase, EC 1.5.1.2
   NADP+_C21H26N7O17P3 + L Proline <=> NADPH_C21H27N7O17P3 + H+_H + (S) 1 Pyrroline 5 carboxylate  (cytosol)
   Genes: (MUY_01457) or (MUY_02188) or (MUY_02617)

42. L-1-Pyrroline-3-hydroxy-5-carboxylate:NAD+ oxidoreductase, EC 1.5.1.12
   2 H2O_H2O + NAD+_C21H26N7O14P2 + L 1 Pyrroline 3 hydroxy 5 carboxylate <=> NADH_C21H27N7O14P2 + H+_H + 4 Hydroxy L glutamate  (cytosol)
   Genes: MUY_00348

43. L-erythro-4-Hydroxyglutamate:NAD+ oxidoreductase, EC 1.5.1.12
   NADH_C21H27N7O14P2 + 2 H+_H + 4 Hydroxy L glutamate <=> H2O_H2O + NAD+_C21H26N7O14P2 + L 4 Hydroxyglutamate semialdehyde  (cytosol)
   Genes: MUY_00348

44. 2-Isopropylmalate hydro-lyase, EC 4.2.1.33
   (2S) 2 Isopropylmalate <=> H2O_H2O + 2 Isopropylmaleate  (cytosol)
   Genes: (MUY_03097) or (MUY_03096)

45. 3-Isopropylmalate hydro-lyase, EC 4.2.1.33
   (2R,3S) 3 Isopropylmalate <=> H2O_H2O + 2 Isopropylmaleate  (cytosol)
   Genes: MUY_03096 and MUY_03097

46. L-Glutamine amidohydrolase, EC 3.5.1.2
   H2O_H2O + L Glutamine => NH3_H4N + L Glutamate  (cytosol)
   Genes: (MUY_01707) or (MUY_00247)

47. L-Ornithine:2-oxo-acid aminotransferase, EC 2.6.1.13
   2 Oxoglutarate + L Ornithine <=> L Glutamate + L Glutamate 5 semialdehyde  (cytosol)
   Genes: MUY_00398

48. L-Glutamate 5-semialdehyde:NAD+ oxidoreductase, EC 1.5.1.12
   H2O_H2O + NAD+_C21H26N7O14P2 + L Glutamate 5 semialdehyde <=> NADH_C21H27N7O14P2 + L Glutamate + 2 H+_H  (cytosol)
   Genes: MUY_00348

49. L-Leucine:2-oxoglutarate aminotransferase, EC 2.6.1.6
   2 Oxoglutarate + L Leucine <=> L Glutamate + 4 Methyl 2 oxopentanoate  (cytosol)
   Genes: MUY_04232

50. L-leucine:NAD+ oxidoreductase(deaminating), EC 1.4.1.9
   H2O_H2O + NAD+_C21H26N7O14P2 + L Leucine <=> NADH_C21H27N7O14P2 + NH3_H4N + H+_H + 4 Methyl 2 oxopentanoate  (cytosol)
   Genes: MUY_02653

51. rxn07432, EC 1.2.4.4
   Thiamin diphosphate + H+_H + 4 Methyl 2 oxopentanoate => CO2_CO2 + 3 Methyl 1 hydroxybutyl ThPP  (cytosol)
   Genes: MUY_02649 and MUY_02650

52. rxn07433, EC 1.2.4.4
   Lipoamide_C8H15NOS2 + 3 Methyl 1 hydroxybutyl ThPP <=> Thiamin diphosphate + [Dihydrolipoyllysine_residue_(2_methylpropanoyl)transferase] S_(3_methylbutanoyl)dihydrolipoyllysine_C13H25NO2S2  (cytosol)
   Genes: MUY_02649 and MUY_02650

53. 3-methylbutanoyl-CoA:enzyme N6-(dihydrolipoyl)lysine, EC 2.3.1.168
   Dihydrolipoamide_C8H17NOS2 + 3 Methylbutanoyl CoA <=> CoA_C21H33N7O16P3S + [Dihydrolipoyllysine_residue_(2_methylpropanoyl)transferase] S_(3_methylbutanoyl)dihydrolipoyllysine_C13H25NO2S2  (cytosol)
   Genes: MUY_02648

54. Propanoyl-CoA:acetyl-CoA C-acyltransferase, EC 2.3.1.16
   Acetyl CoA + Propanoyl CoA <=> CoA_C21H33N7O16P3S + 2 Methylacetoacetyl CoA  (cytosol)
   Genes: (MUY_03591) or (MUY_04106)

55. (2S,3S)-3-hydroxy-2-methylbutanoyl-CoA:NAD+ oxidoreductase, EC 1.1.1.35
   NAD+_C21H26N7O14P2 + (2S,3S) 3 Hydroxy 2 methylbutanoyl CoA <=> NADH_C21H27N7O14P2 + H+_H + 2 Methylacetoacetyl CoA  (cytosol)
   Genes: MUY_03592

56. L-Histidinol:NAD+ oxidoreductase, EC 1.1.1.23
   NAD+_C21H26N7O14P2 + L Histidinol <=> NADH_C21H27N7O14P2 + H+_H + L Histidinal  (cytosol)
   Genes: MUY_03870

57. rxn00418, EC 2.7.7.-
   ATP_C10H13N5O13P3 + L Serine + H+_H => Pyrophosphate_H2O7P2 + (L Seryl)adenylate  (cytosol)
   Genes: MUY_00198

58. L-Citrulline:L-aspartate ligase (AMP-forming), EC 6.3.4.5
   ATP_C10H13N5O13P3 + L Aspartate + L Citrulline <=> Pyrophosphate_H2O7P2 + AMP_C10H13N5O7P + N (L Arginino)succinate  (cytosol)
   Genes: MUY_03228

59. N-(L-Argininosuccinate) arginie-lyase, EC 4.3.2.1
   N (L Arginino)succinate <=> L Arginine + Fumarate_C4H2O4  (cytosol)
   Genes: MUY_03227

60. L-Arginine amidinohydrolase, EC 3.5.3.1
   H2O_H2O + L Arginine <=> L Ornithine + Urea_CH4N2O  (cytosol)
   Genes: MUY_00400

61. Carbamoyl-phosphate:L-ornithine carbamoyltransferase, EC 2.1.3.3
   L Ornithine + Carbamoyl phosphate_CH3NO5P => Orthophosphate_HO4P + 2 H+_H + L Citrulline  (cytosol)
   Genes: MUY_01269

62. L_arginine iminohydrolase, EC 3.5.3.6
   L Arginine + H2O_H2O <=> NH3_H4N + L Citrulline + H+_H  (cytosol)
   Genes: MUY_04314

63. 2,3-Dihydroxy-3-methylbutanoate:NADP+ oxidoreductase (isomerizing), EC 1.1.1.86
   NADPH_C21H27N7O17P3 + H+_H + 2 Acetolactate <=> NADP+_C21H26N7O17P3 + 2,3 Dihydroxy 3 methylbutanoate  (cytosol)
   Genes: MUY_03100

64. 2,3-Dihydroxy-3-methylbutanoate hydro-lyase, EC 4.2.1.9
   2,3 Dihydroxy 3 methylbutanoate => H2O_H2O + 3 Methyl 2 oxobutanoic acid  (cytosol)
   Genes: MUY_02387

65. 3-Carboxy-3-hydroxy-4-methylpentanoate 3-methyl-2-oxobutanoate-lyase, EC 2.3.3.13
   H2O_H2O + Acetyl CoA + 3 Methyl 2 oxobutanoic acid => CoA_C21H33N7O16P3S + H+_H + (2S) 2 Isopropylmalate  (cytosol)
   Genes: MUY_03099

66. Acetyl-CoA:L-2,3,4,5-tetrahydrodipicolinate N2-acetyltransferase, EC 2.3.1.89
   H2O_H2O + Acetyl CoA + 2,3,4,5 Tetrahydrodipicolinate <=> CoA_C21H33N7O16P3S + N Acetyl L 2 amino 6 oxopimelate  (cytosol)
   Genes: MUY_01638

67. Acetyl-L,L-diaminopimelate aminotransferase, EC 2.6.1.-
   2 Oxoglutarate + N6 Acetyl LL 2,6 diaminoheptanedioate <=> L Glutamate + N Acetyl L 2 amino 6 oxopimelate  (cytosol)
   Genes: (MUY_01616) or (MUY_03449)

68. N2-Acetyl-L-ornithine:2-oxoglutarate aminotransferase, EC 2.6.1.11
   2 Oxoglutarate + N Acetylornithine <=> L Glutamate + N Acetyl L glutamate 5 semialdehyde  (cytosol)
   Genes: MUY_01266

69. 4-Aminobutanoate:2-oxoglutarate aminotransferase, EC 2.6.1.19
   2 Oxoglutarate + 4 Aminobutanoate <=> L Glutamate + Succinate semialdehyde  (cytosol)
   Genes: MUY_00451

70. Acetyl-CoA:L-glutamate N-acetyltransferase, EC 2.3.1.1
   Acetyl CoA + L Glutamate => CoA_C21H33N7O16P3S + H+_H + N Acetyl L glutamate  (cytosol)
   Genes: MUY_01264

71. N2-Acetyl-L-ornithine:L-glutamate N-acetyltransferase, EC 2.3.1.35
   L Glutamate + N Acetylornithine <=> L Ornithine + N Acetyl L glutamate  (cytosol)
   Genes: MUY_01264

72. ATP:N-acetyl-L-glutamate 5-phosphotransferase, EC 2.7.2.8
   ATP_C10H13N5O13P3 + H+_H + N Acetyl L glutamate <=> ADP_C10H13N5O10P2 + N Acetyl L glutamate 5 phosphate  (cytosol)
   Genes: MUY_01265

73. N-Acetyl-L-glutamate-5-semialdehyde:NADP+ 5-oxidoreductase, EC 1.2.1.38
   NADPH_C21H27N7O17P3 + N Acetyl L glutamate 5 phosphate => NADP+_C21H26N7O17P3 + Orthophosphate_HO4P + N Acetyl L glutamate 5 semialdehyde  (cytosol)
   Genes: MUY_01263

74. Succinate-semialdehyde:NADP+ oxidoreductase, EC 1.2.1.16
   H2O_H2O + NADP+_C21H26N7O17P3 + Succinate semialdehyde <=> NADPH_C21H27N7O17P3 + Succinate_C4H4O4 + 2 H+_H  (cytosol)
   Genes: MUY_00453

75. meso-2,6-Diaminoheptanedioate carboxy-lyase, EC 4.1.1.20
   H+_H + meso 2,6 Diaminoheptanedioate => CO2_CO2 + L Lysine  (cytosol)
   Genes: MUY_02551

76. L-Lysine 2,3-aminomutase, EC 5.4.3.2
   L Lysine <=> (3S) 3,6 Diaminohexanoate  (cytosol)
   Genes: MUY_02353

77. rxn07430, EC 1.2.4.4
   Thiamin diphosphate + H+_H + 3 Methyl 2 oxobutanoic acid => CO2_CO2 + 2 Methyl 1 hydroxypropyl ThPP  (cytosol)
   Genes: MUY_02649 and MUY_02650

78. rxn07431, EC 1.2.4.4
   Lipoamide_C8H15NOS2 + 2 Methyl 1 hydroxypropyl ThPP <=> Thiamin diphosphate + S (2 Methylpropanoyl) dihydrolipoamide  (cytosol)
   Genes: MUY_02649 and MUY_02650

79. rxn07435, EC 1.2.4.4
   Lipoamide_C8H15NOS2 + 2 Methyl 1 hydroxybutyl ThPP <=> Thiamin diphosphate + [Dihydrolipoyllysine_residue_(2_methylpropanoyl)transferase] S_(2_methylbutanoyl)dihydrolipoyllysine_C13H25NO2S2  (cytosol)
   Genes: MUY_02649 and MUY_02650

80. (S)-2-methylbutanoyl-CoA:enzyme N6-(dihydrolipoyl)lysine, EC 2.3.1.168
   Dihydrolipoamide_C8H17NOS2 + 2 Methylbutanoyl CoA <=> CoA_C21H33N7O16P3S + [Dihydrolipoyllysine_residue_(2_methylpropanoyl)transferase] S_(2_methylbutanoyl)dihydrolipoyllysine_C13H25NO2S2  (cytosol)
   Genes: MUY_02648

81. Succinyl-CoA:glycine C-succinyl-transferase(decarboxylating), EC 2.3.1.29
   Acetyl CoA + Glycine_C2H5NO2 <=> CoA_C21H33N7O16P3S + L 2 Amino 3 oxobutanoic acid  (cytosol)
   Genes: MUY_01937

82. L-Threonine:NAD+ oxidoreductase, EC 1.1.1.103
   NAD+_C21H26N7O14P2 + L Threonine <=> NADH_C21H27N7O14P2 + H+_H + L 2 Amino 3 oxobutanoic acid  (cytosol)
   Genes: MUY_01936

83. L-2-amino-3-oxobutanoate decarboxylation (spontaneous)
   H+_H + L 2 Amino 3 oxobutanoic acid => CO2_CO2 + Aminoacetone_C3H8NO  (cytosol)

84. L-Glutamate:NAD+ oxidoreductase (deaminating), EC 1.4.1.2
   H2O_H2O + NAD+_C21H26N7O14P2 + L Glutamate <=> NADH_C21H27N7O14P2 + NH3_H4N + 2 Oxoglutarate + H+_H  (cytosol)
   Genes: MUY_02504

85. L-Aspartate:2-oxoglutarate aminotransferase, EC 2.6.1.1
   2 Oxoglutarate + L Aspartate <=> L Glutamate + Oxaloacetate_C4H2O5  (cytosol)
   Genes: MUY_02439

86. L-Tyrosine:2-oxoglutarate aminotransferase, EC 2.6.1.1
   2 Oxoglutarate + L Tyrosine <=> L Glutamate + 3 (4 Hydroxyphenyl)pyruvate  (cytosol)
   Genes: MUY_02467

87. 5-Amino-2-oxopentanoate:2-oxoglutarate aminotransferase, EC 2.6.1.9
   2 Oxoglutarate + L Histidinol phosphate <=> L Glutamate + 3 (Imidazol 4 yl) 2 oxopropyl phosphate  (cytosol)
   Genes: MUY_02467

88. L-Valine:2-oxoglutarate aminotransferase, EC 2.6.1.6
   2 Oxoglutarate + L Valine <=> L Glutamate + 3 Methyl 2 oxobutanoic acid  (cytosol)
   Genes: MUY_04232

89. L-Valine:NAD+ oxidoreductase(deaminating), EC 1.4.1.9
   H2O_H2O + NAD+_C21H26N7O14P2 + L Valine <=> NADH_C21H27N7O14P2 + NH3_H4N + H+_H + 3 Methyl 2 oxobutanoic acid  (cytosol)
   Genes: MUY_02653

90. L_valine:pyruvate aminotransferase, EC 2.6.1.66
   L Valine + Pyruvate_C3H3O3 <=> L Alanine + 3 Methyl 2 oxobutanoic acid  (cytosol)
   Genes: MUY_04383

91. L-Alanine racemase, EC 5.1.1.1
   L Alanine <=> D Alanine  (cytosol)
   Genes: MUY_00532

92. D-Ala-D-Ala dipeptidase, EC 3.4.13.22
   H2O_H2O + D Alanyl D alanine <=> 2 D Alanine  (cytosol)
   Genes: MUY_01458

93. L-alanyl-gamma-L-glutamate peptidase, EC 3.4.13.18
   H2O_H2O + L alanine L glutamate <=> L Glutamate + L Alanine  (cytosol)

94. L-Alanine:2-oxoglutarate aminotransferase, EC 2.6.1.2
   2 Oxoglutarate + L Alanine <=> Pyruvate_C3H3O3 + L Glutamate  (cytosol)
   Genes: MUY_01078

95. L-Glutamate:NADP+ oxidoreductase (transaminating), EC 1.4.1.13
   NADP+_C21H26N7O17P3 + 2 L Glutamate <=> NADPH_C21H27N7O17P3 + 2 Oxoglutarate + L Glutamine + H+_H  (cytosol)
   Genes: MUY_02201 and MUY_02202 and MUY_02203

96. L-Phenylalanine:2-oxoglutarate aminotransferase, EC 2.6.1.1
   2 Oxoglutarate + L Phenylalanine <=> L Glutamate + Phenylpyruvate_C9H7O3  (cytosol)
   Genes: MUY_02467

97. (5-Glutamyl)-peptide:amino-acid 5-glutamyltransferase, EC 2.3.2.2
   L Glutamate + H+_H + 3 Cyano L alanine => H2O_H2O + CO2_CO2 + gamma Glutamyl beta aminopropiononitrile  (cytosol)
   Genes: MUY_01429

98. (S)-3-Hydroxyisobutyryl-CoA hydro-lyase, EC 4.2.1.17
   H2O_H2O + 2 Methylprop 2 enoyl CoA <=> (S) 3 Hydroxyisobutyryl CoA  (cytosol)
   Genes: MUY_03139

99. (S)-3-Hydroxy-3-methylglutaryl-CoA hydro-lyase, EC 4.2.1.18
   (S) 3 Hydroxy 3 methylglutaryl CoA <=> H2O_H2O + 3 Methylglutaconyl CoA  (cytosol)
   Genes: MUY_02178

100. 3-Methylcrotonoyl-CoA:carbon-dioxide ligase (ADP-forming), EC 6.4.1.4
   ATP_C10H13N5O13P3 + HCO3 + 3 Methylcrotonyl CoA <=> ADP_C10H13N5O10P2 + Orthophosphate_HO4P + H+_H + 3 Methylglutaconyl CoA  (cytosol)
   Genes: MUY_02177 and MUY_02180 and MUY_02181

101. L-amino acid ligase (Gly-Met)
   ATP_C10H13N5O13P3 + Glycine_C2H5NO2 + L Methionine <=> ADP_C10H13N5O10P2 + Orthophosphate_HO4P + H+_H + Gly Met  (cytosol)

102. ATP:L-arginine N-phosphotransferase, EC 2.7.3.3
   ATP_C10H13N5O13P3 + L Arginine <=> ADP_C10H13N5O10P2 + H+_H + L Arginine phosphate  (cytosol)

103. 2,3-diketo-5-methylthiopentyl-1-phosphate enolase, EC 3.1.3.77
   H+_H + 2 Hydroxy 3 keto 5 methylthiopentenyl 1 phosphate => 2,3 Diketo 5 methylthiopentyl 1 phosphate  (cytosol)
   Genes: MUY_01521

104. p-Cumic alcohol:NADP+ oxidoreductase, EC 1.2.1.8
   H2O_H2O + NADP+_C21H26N7O17P3 + Betaine aldehyde <=> NADPH_C21H27N7O17P3 + 2 H+_H + Betaine_C5H11NO2  (cytosol)
   Genes: MUY_03400

105. p-cumic alcohol:NAD+ oxidoreductase, EC 1.2.1.8
   H2O_H2O + NAD+_C21H26N7O14P2 + Betaine aldehyde <=> NADH_C21H27N7O14P2 + 2 H+_H + Betaine_C5H11NO2  (cytosol)
   Genes: MUY_03400

106. S-Adenosyl-L-methionine carboxy-lyase, EC 4.1.1.50
   S Adenosyl L methionine + H+_H => CO2_CO2 + S Adenosylmethioninamine  (cytosol)
   Genes: MUY_03194

107. S-Adenosylmethioninamine:putrescine 3-aminopropyltransferase, EC 2.5.1.16
   Spermidine_C7H22N3 + S Adenosylmethioninamine <=> H+_H + 5' Methylthioadenosine + Spermine_C10H30N4  (cytosol)
   Genes: MUY_04113

108. Shikimate:NADP+ 5-oxidoreductase, EC 1.1.1.25
   NADP+_C21H26N7O17P3 + Shikimate_C7H9O5 <=> NADPH_C21H27N7O17P3 + H+_H + 3 Dehydroshikimate  (cytosol)
   Genes: MUY_02832

109. 1-(2-Carboxyphenylamino)-1-deoxy-D-ribulose-5-phosphate, EC 4.1.1.48
   H+_H + 1 (2 Carboxyphenylamino) 1' deoxy D ribulose 5' phosphate => H2O_H2O + CO2_CO2 + Indoleglycerol phosphate  (cytosol)
   Genes: MUY_02471

110. (1S,2R)-1-C-(indol-3-yl)glycerol 3-phosphate, EC 4.1.2.8
   Indoleglycerol phosphate <=> D Glyceraldehyde 3 phosphate + Indole_C8H7N  (cytosol)
   Genes: MUY_02468 and MUY_02469

111. L-Serine hydro-lyase (adding indoleglycerol-phosphate), EC 4.2.1.20
   L Serine + Indoleglycerol phosphate <=> H2O_H2O + L Tryptophan + D Glyceraldehyde 3 phosphate  (cytosol)
   Genes: MUY_02468 and MUY_02469

112. L-Cystathionine Lysteine-lyase (deaminating), EC 4.4.1.1
   H2O_H2O + Cystathionine_C7H14N2O4S => NH3_H4N + L Cysteine + 2 Oxobutanoate  (cytosol)
   Genes: MUY_02990

113. L-Cysteine L-homocysteine-lyase (deaminating), EC 4.4.1.1
   H2O_H2O + L Cysteine => NH3_H4N + Pyruvate_C3H3O3 + Hydrogen sulfide  (cytosol)
   Genes: MUY_01355

114. O3-Acetyl-L-serine acetate-lyase (adding hydrogen sulfide), EC 2.5.1.47
   Hydrogen sulfide + O Acetyl L serine => Acetate_C2H3O2 + H+_H + L Cysteine  (cytosol)
   Genes: (MUY_03292) or (MUY_00079)

115. N6-Acetyl-LL-2,6-diaminoheptanedioate amidohydrolase, EC 3.5.1.47
   H2O_H2O + N6 Acetyl LL 2,6 diaminoheptanedioate <=> Acetate_C2H3O2 + LL 2,6 Diaminoheptanedioate  (cytosol)
   Genes: MUY_01639

116. LL-2,6-Diaminoheptanedioate 2-epimerase, EC 5.1.1.7
   LL 2,6 Diaminoheptanedioate <=> meso 2,6 Diaminoheptanedioate  (cytosol)
   Genes: MUY_03520

117. N-Succinyl-LL-2,6-diaminoheptanedioate amidohydrolase, EC 3.5.1.18
   H2O_H2O + N Succinyl LL 2,6 diaminoheptanedioate <=> Succinate_C4H4O4 + LL 2,6 Diaminoheptanedioate  (cytosol)
   Genes: MUY_04164

118. O-Succinyl-L-homoserine succinate-lyase (adding cysteine), EC 2.5.1.48
   Succinate_C4H4O4 + H+_H + Cystathionine_C7H14N2O4S <=> L Cysteine + O Succinyl L homoserine  (cytosol)
   Genes: MUY_01354

119. cysteine synthase (Thiosulfate), EC 4.2.99.8
   Thiosulfate_O3S2 + O Acetyl L serine + trdrd_C6H9NO2R2S2 <=> Acetate_C2H3O2 + Sulfite_HO3S + L Cysteine + trdox_C6H7NO2R2S2  (cytosol)
   Genes: (MUY_00079) or (MUY_03292)

120. N2-Acetyl-L-ornithine amidohydrolase, EC 3.5.1.14
   H2O_H2O + N Acetylornithine <=> Acetate_C2H3O2 + L Ornithine  (cytosol)
   Genes: (MUY_02355) or (MUY_01133)

121. Ornithine_Decarboxylase, EC 4.1.1.17
   H+_H + L Ornithine => CO2_CO2 + Putrescine_C4H14N2  (cytosol)

122. Putrescine_Transaminase, EC 2.6.1.29
   2 Oxoglutarate + Putrescine_C4H14N2 => 4 Aminobutanal + L Glutamate  (cytosol)

123. O succinylhomoserine lyase L cysteine, EC 4.2.99.9
   L Cysteine + O Succinyl L homoserine => Cystathionine_C7H14N2O4S + H+_H + Succinate_C4H4O4  (cytosol)

124. Cystathionine L-homocysteine-lyase (deaminating), EC 4.4.1.8
   H2O_H2O + Cystathionine_C7H14N2O4S => NH3_H4N + Pyruvate_C3H3O3 + L Homocysteine  (cytosol)
   Genes: MUY_01355

125. S-(5-deoxy-D-ribos-5-yl)-L-homocysteine homocysteine-lyase, EC 4.4.1.21
   S Ribosyl L homocysteine <=> L Homocysteine + (S) 4,5 dihydroxypentan 2,3 dione  (cytosol)
   Genes: MUY_03362

126. L-Serine hydro-lyase (adding homocysteine), EC 4.2.1.22
   L Serine + L Homocysteine <=> H2O_H2O + Cystathionine_C7H14N2O4S  (cytosol)
   Genes: MUY_02991

127. Phosphoenolpyruvate:D-erythrose-4-phosphate, EC 2.5.1.54
   H2O_H2O + Phosphoenolpyruvate_C3H3O6P + D Erythrose 4 phosphate => Orthophosphate_HO4P + H+_H + 2 Dehydro 3 deoxy D arabino heptonate 7 phosphate  (cytosol)
   Genes: MUY_03268

128. 2-Dehydro-3-deoxy-D-arabino-heptonate 7-phosphate phosphate-lyase, EC 4.2.3.4
   2 Dehydro 3 deoxy D arabino heptonate 7 phosphate => Orthophosphate_HO4P + H+_H + 3 Dehydroquinate  (cytosol)
   Genes: MUY_02475

129. 3-Dehydroquinate hydro-lyase, EC 4.2.1.10
   3 Dehydroquinate => H2O_H2O + 3 Dehydroshikimate  (cytosol)
   Genes: (MUY_00965) or (MUY_02689)

130. Phosphoribosyl-ATP pyrophosphohydrolase, EC 3.6.1.31
   H2O_H2O + Phosphoribosyl ATP => Pyrophosphate_H2O7P2 + Phosphoribosyl AMP  (cytosol)
   Genes: MUY_03865

131. O-Phospho-L-homoserine phospho-lyase (adding water), EC 4.2.3.1
   H2O_H2O + O Phospho L homoserine => Orthophosphate_HO4P + H+_H + L Threonine  (cytosol)
   Genes: MUY_03534

132. rxn07434, EC 1.2.4.4
   Thiamin diphosphate + H+_H + (S) 3 Methyl 2 oxopentanoic acid => CO2_CO2 + 2 Methyl 1 hydroxybutyl ThPP  (cytosol)
   Genes: MUY_02649 and MUY_02650

133. 3-Isopropylmalate:NAD+ oxidoreductase, EC 1.1.1.85
   NAD+_C21H26N7O14P2 + (2R,3S) 3 Isopropylmalate <=> NADH_C21H27N7O14P2 + H+_H + (2S) 2 Isopropyl 3 oxosuccinate  (cytosol)
   Genes: MUY_03098

134. 2-Oxo-4-methyl-3-carboxypentanoate decarboxylation
   H+_H + (2S) 2 Isopropyl 3 oxosuccinate => CO2_CO2 + 4 Methyl 2 oxopentanoate  (cytosol)
   Genes: MUY_03098

135. 2-phenylacetamide amidohydrolase, EC 3.5.1.4
   H2O_H2O + H+_H + 2 Phenylacetamide <=> NH3_H4N + Phenyl acetate  (cytosol)
   Genes: MUY_01519

136. L-Aspartate ammonia-lyase, EC 3.5.1.38
   L Aspartate <=> NH3_H4N + Fumarate_C4H2O4  (cytosol)
   Genes: MUY_04289

137. L_aspartate ammonia_lyase (fumarate_forming), EC 4.3.1.1
   L Aspartate <=> NH3_H4N + Fumarate_C4H2O4 + H+_H  (cytosol)
   Genes: MUY_00507

138. Prephenate hydro-lyase (decarboxylating), EC 4.2.1.51
   H+_H + Prephenate_C10H8O6 => H2O_H2O + CO2_CO2 + Phenylpyruvate_C9H7O3  (cytosol)
   Genes: MUY_03056

139. ATP:L-methione S-adenosyltransferase, EC 2.5.1.6
   H2O_H2O + ATP_C10H13N5O13P3 + L Methionine => Orthophosphate_HO4P + Pyrophosphate_H2O7P2 + S Adenosyl L methionine  (cytosol)
   Genes: MUY_03347

140. S-Adenosyl-L-methionine:L-homocysteine S-methyltransferase, EC 2.1.1.10
   S Adenosyl L methionine + L Homocysteine => S Adenosyl L homocysteine + L Methionine + H+_H  (cytosol)
   Genes: MUY_00238

141. S-Adenosyl-L-homocysteine hydrolase, EC 3.3.1.1
   H2O_H2O + S Adenosyl L homocysteine <=> L Homocysteine + Adenosine_C10H13N5O4  (cytosol)

142. 5-Methyltetrahydrofolate:L-homocysteine S-methyltransferase, EC 2.1.1.13
   L Homocysteine + 5 Methyltetrahydrofolate <=> L Methionine + Tetrahydrofolate_C19H21N7O6  (cytosol)
   Genes: (MUY_01489) or (MUY_04332)

143. L-methionine R-oxide reductase (trdrd)
   trdrd_C6H9NO2R2S2 + L methionine R oxide <=> H2O_H2O + L Methionine + trdox_C6H7NO2R2S2  (cytosol)
   Genes: MUY_02362

144. O-Succinyl-L-homoserine succinate-lyase (adding cysteine), EC 2.5.1.48
   H2O_H2O + O Succinyl L homoserine => NH3_H4N + Succinate_C4H4O4 + H+_H + 2 Oxobutanoate  (cytosol)
   Genes: MUY_01354

145. (S)-3-Hydroxytetradecanoyl-CoA:NAD+ oxidoreductase, EC 1.1.1.35
   NAD+_C21H26N7O14P2 + (S) 3 Hydroxytetradecanoyl CoA <=> NADH_C21H27N7O14P2 + H+_H + 3 Oxotetradecanoyl CoA  (cytosol)
   Genes: MUY_03592

146. L-Arogenate hydro-lyase (decarboxylating), EC 4.2.1.51
   H+_H + L Arogenate => H2O_H2O + CO2_CO2 + L Phenylalanine  (cytosol)

147. L-methionine:oxidized-thioredoxin S-oxidoreductase, EC 1.8.4.13
   H2O_H2O + L Methionine + trdox_C6H7NO2R2S2 <=> L Methionine S oxide + trdrd_C6H9NO2R2S2  (cytosol)
   Genes: MUY_02363

148. adenosine 3',5'-bisphosphate,sulfite:oxidized-thioredoxin oxidoreductase, EC 1.8.4.8
   3' Phosphoadenylyl sulfate + trdrd_C6H9NO2R2S2 => Adenosine 3',5' bisphosphate + Sulfite_HO3S + trdox_C6H7NO2R2S2  (cytosol)
   Genes: (MUY_01788) or (MUY_02193)

149. L-aspartate:L-glutamine amido-ligase (AMP-forming), EC 6.3.5.4
   H2O_H2O + ATP_C10H13N5O13P3 + L Aspartate + L Glutamine => Pyrophosphate_H2O7P2 + AMP_C10H13N5O7P + L Glutamate + L Asparagine  (cytosol)
   Genes: (MUY_01226) or (MUY_03345)

150. L-Asparagine amidohydrolase, EC 3.5.1.1
   H2O_H2O + L Asparagine => NH3_H4N + L Aspartate  (cytosol)
   Genes: MUY_04290

151. L-Aspartate:2-oxoglutarate aminotransferase, EC 2.6.1.57
   Oxaloacetate_C4H2O5 + L Arogenate <=> L Aspartate + Prephenate_C10H8O6  (cytosol)
   Genes: MUY_02467

152. Prephenate:NAD+ oxidoreductase(decarboxylating), EC 1.3.1.12
   NAD+_C21H26N7O14P2 + Prephenate_C10H8O6 => NADH_C21H27N7O14P2 + CO2_CO2 + 3 (4 Hydroxyphenyl)pyruvate  (cytosol)
   Genes: MUY_02466

153. Tryptophanase L tryptophan, EC 4.1.99.1
   H2O_H2O + L Tryptophan <=> Indole_C8H7N + NH3_H4N + Pyruvate_C3H3O3  (cytosol)

154. L-Serine hydro-lyase (adding indoleglycerol-phosphate), EC 4.2.1.20
   L Serine + Indole_C8H7N <=> H2O_H2O + L Tryptophan  (cytosol)
   Genes: MUY_02468 and MUY_02469

155. D-O-Phosphoserine phosphohydrolase, EC 3.1.3.3
   H2O_H2O + D O Phosphoserine => Orthophosphate_HO4P + H+_H + D Serine  (cytosol)
   Genes: MUY_00542

156. Phosphoenolpyruvate:3-phosphoshikimate, EC 2.5.1.19
   Phosphoenolpyruvate_C3H3O6P + Shikimate 3 phosphate <=> Orthophosphate_HO4P + 5 O (1 Carboxyvinyl) 3 phosphoshikimate  (cytosol)
   Genes: MUY_02465

157. 5-O-(1-Carboxyvinyl)-3-phosphoshikimate phosphate-lyase, EC 4.2.3.5
   5 O (1 Carboxyvinyl) 3 phosphoshikimate => Orthophosphate_HO4P + H+_H + Chorismate_C10H8O6  (cytosol)
   Genes: MUY_02476

158. Chorismate pyruvatemutase, EC 5.4.99.5
   Chorismate_C10H8O6 => Prephenate_C10H8O6  (cytosol)
   Genes: (MUY_02474) or (MUY_03057) or (MUY_03268)

159. D serine deaminase, EC 4.3.1.18
   D Serine => NH3_H4N + Pyruvate_C3H3O3  (cytosol)

160. (2S,3S)-3-Hydroxy-2-methylbutanoyl-CoA hydro-liase, EC 4.2.1.17
   (2S,3S) 3 Hydroxy 2 methylbutanoyl CoA <=> H2O_H2O + 2 Methylbut 2 enoyl CoA  (cytosol)
   Genes: MUY_03139

161. Acetamide amidohydrolase, EC 3.5.1.4
   H2O_H2O + Acetamide_C2H5NO => NH3_H4N + Acetate_C2H3O2  (cytosol)
   Genes: MUY_01519

162. Isochorismate pyruvate-hydrolase, EC 3.3.2.1
   H2O_H2O + Isochorismate_C10H8O6 => Pyruvate_C3H3O3 + 2,3 Dihydro 2,3 dihydroxybenzoate  (cytosol)
   Genes: MUY_04035

163. L-O-Phosphoserine phosphohydrolase, EC 3.1.3.3
   H2O_H2O + phosphoserine_C3H7NO6P => Orthophosphate_HO4P + L Serine + H+_H  (cytosol)
   Genes: MUY_00542

164. serine O-acetyltransferase, EC 2.3.1.30
   Acetyl CoA + L Serine => CoA_C21H33N7O16P3S + O Acetyl L serine  (cytosol)
   Genes: MUY_00100

165. L-serine ammonia-lyase, EC 4.3.1.17
   L Serine => NH3_H4N + Pyruvate_C3H3O3  (cytosol)
   Genes: MUY_01816 and MUY_01817

166. purine_nucleoside ribohydrolase, EC 3.2.2.1
   Guanosine_C10H13N5O5 + H2O_H2O => D Ribose + Guanine_C5H5N5O  (cytosol)
   Genes: MUY_00783

167. purine_nucleoside ribohydrolase, EC 3.2.2.1
   Xanthosine_C10H12N4O6 + H2O_H2O => D Ribose + Xanthine_C5H4N4O2  (cytosol)
   Genes: MUY_00783

168. histidinol_dehydrogenase, EC 1.1.1.23
   H2O_H2O + L Histidinol + 2 NAD+_C21H26N7O14P2 => 3 H+_H + L Histidine + 2 NADH_C21H27N7O14P2  (cytosol)
   Genes: MUY_03870

169. Histidyl tRNA synthetase, EC 6.1.1.21
   ATP_C10H13N5O13P3 + L Histidine + tRNA His R => AMP_C10H13N5O7P + L Histidyl tRNA His + Pyrophosphate_H2O7P2  (cytosol)
   Genes: MUY_03020

170. phospho-L-threonine phosphatase (periplasmic)
   H2O_H2O + L Threonine O 3 phosphate => Orthophosphate_HO4P + H+_H + L Threonine  (cytosol)

171. L-threonine ammonia-lyase, EC 4.3.1.19
   L Threonine => NH3_H4N + 2 Oxobutanoate  (cytosol)
   Genes: MUY_02376

172. alanyl aminopeptidase cys gly, EC 3.4.11.2
   Cys Gly + H2O_H2O => L Cysteine + Glycine_C2H5NO2  (cytosol)

173. Tryptophanyl tRNA synthetase, EC 6.1.1.2
   ATP_C10H13N5O13P3 + tRNA Trp R + L Tryptophan => AMP_C10H13N5O7P + Pyrophosphate_H2O7P2 + L Tryptophanyl tRNA Trp  (cytosol)
   Genes: MUY_01291

174. Imidazole-glycerol-3-phosphate synthase, EC 2.4.2.-, 4.1.3.-, 4.3.2.10
   L Glutamine + N (5' Phospho D 1' ribulosylformimino) 5 amino 1 (5'' phospho D ribosyl) 4 imidazolecarboxamide => L Glutamate + H+_H + D erythro 1 (Imidazol 4 yl)glycerol 3 phosphate + 1 (5' Phosphoribosyl) 5 amino 4 imidazolecarboxamide  (cytosol)
   Genes: MUY_03866 and MUY_03868

175. D-erythro-1-(Imidazol-4-yl)glycerol 3-phosphate hydro-lyase, EC 4.2.1.19
   D erythro 1 (Imidazol 4 yl)glycerol 3 phosphate => H2O_H2O + 3 (Imidazol 4 yl) 2 oxopropyl phosphate  (cytosol)
   Genes: MUY_03869

176. L-glutamate 5-semialdehyde dehydratase (spontaneous)
   L Glutamate 5 semialdehyde => H2O_H2O + H+_H + (S) 1 Pyrroline 5 carboxylate  (cytosol)

177. dihydroxy-acid dehydratase (2,3-dihydroxy-3-methylpentanoate), EC 4.2.1.9
   2,3 Dihydroxy 3 methylpentanoate => H2O_H2O + (3R) 3 Methyl 2 oxopentanoic acid  (cytosol)
   Genes: MUY_02387

178. Isoleucyl tRNA synthetase, EC 6.1.1.5
   ATP_C10H13N5O13P3 + L Isoleucine + tRNA Ile R => AMP_C10H13N5O7P + L Isoleucyl tRNA Ile + Pyrophosphate_H2O7P2  (cytosol)
   Genes: MUY_01772

179. 1,2-dihydroxy-5-(methylthio)pent-1-en-3-one:oxygen oxidoreductase, EC 1.13.11.53
   Oxygen_O2 + 1,2 Dihydroxy 5 (methylthio)pent 1 en 3 one <=> Formate_CHO2 + CO_CHO + 3 (Methylthio)propionic acid  (cytosol)
   Genes: MUY_01523

180. 2-Methylpropanoyl-CoA:oxygen 2,3-oxidoreductase, EC 1.3.99.2
   Oxygen_O2 + 2 2 Methylpropanoyl CoA => 2 H2O_H2O + 2 2 Methylprop 2 enoyl CoA  (cytosol)
   Genes: MUY_04104

181. N-(5'-Phospho-D-ribosylformimino)-5-amino-1-, EC 5.3.1.16
   5 (5 Phospho D ribosylaminoformimino) 1 (5 phosphoribosyl) imidazole 4 carboxamide <=> N (5' Phospho D 1' ribulosylformimino) 5 amino 1 (5'' phospho D ribosyl) 4 imidazolecarboxamide  (cytosol)
   Genes: MUY_03867

182. 3-Methylbutanoyl-CoA:(acceptor) 2,3-oxidoreductase, EC 1.3.99.3
   FADH2_C27H33N9O15P2 + 3 Methylcrotonyl CoA => FAD_C27H31N9O15P2 + 3 Methylbutanoyl CoA  (cytosol)
   Genes: MUY_02183

183. 1-(5-Phospho-D-ribosyl)-ATP:pyrophosphate phosphoribosyl-transferase, EC 2.4.2.17
   ATP_C10H13N5O13P3 + 5 Phospho alpha D ribose 1 diphosphate => Pyrophosphate_H2O7P2 + Phosphoribosyl ATP  (cytosol)
   Genes: MUY_03871 and MUY_03872

184. (S)-3-Hydroxy-3-methylglutaryl-CoA acetoacetate-lyase, EC 4.1.3.4
   (S) 3 Hydroxy 3 methylglutaryl CoA <=> Acetyl CoA + Acetoacetate_C4H5O3  (cytosol)
   Genes: MUY_02179

185. N-(5-Phospho-D-ribosyl)anthranilate:pyrophosphate, EC 2.4.2.18
   Anthranilate_C7H6NO2 + 5 Phospho alpha D ribose 1 diphosphate => Pyrophosphate_H2O7P2 + N (5 Phospho D ribosyl)anthranilate  (cytosol)
   Genes: MUY_02472

186. N-(5-Phospho-beta-D-ribosyl)anthranilate ketol-isomerase, EC 5.3.1.24
   N (5 Phospho D ribosyl)anthranilate <=> 1 (2 Carboxyphenylamino) 1' deoxy D ribulose 5' phosphate  (cytosol)
   Genes: MUY_02470

187. Succinyl-CoA:L-homoserine O-succinyltransferase, EC 2.3.1.46
   Succinyl CoA + L Homoserine => CoA_C21H33N7O16P3S + O Succinyl L homoserine  (cytosol)
   Genes: MUY_02393

188. (S)-2-methylbutanoyl-CoA:oxygen 2,3-oxidoreductase, EC 1.3.99.2
   Oxygen_O2 + 2 2 Methylbutanoyl CoA => 2 H2O_H2O + 2 2 Methylbut 2 enoyl CoA  (cytosol)
   Genes: MUY_04104

189. 6-Amino-2-oxohexanoate cyclation
   6 Amino 2 oxohexanoate => H2O_H2O + H+_H + 1,2 Didehydropiperidine 2 carboxylate  (cytosol)

190. 2-Aminoadipate 6-semialdehyde, EC 1.4.1.18
   2 Aminomalonate semialdehyde => H2O_H2O + H+_H + 2,3,4,5 Tetrahydropyridine 2 carboxylate  (cytosol)

191. rxn03012, EC 3.5.99.-
   L 2 Amino 6 oxoheptanedioate => H2O_H2O + H+_H + 2,3,4,5 Tetrahydrodipicolinate  (cytosol)

192. Valyl tRNA synthetase, EC 6.1.1.9
   ATP_C10H13N5O13P3 + tRNA Val R + L Valine => AMP_C10H13N5O7P + Pyrophosphate_H2O7P2 + L Valyl tRNA Val  (cytosol)
   Genes: MUY_03077

193. Leucyl tRNA synthetase, EC 6.1.1.4
   ATP_C10H13N5O13P3 + L Leucine + tRNA Leu R => AMP_C10H13N5O7P + L Leucyl tRNA Leu + Pyrophosphate_H2O7P2  (cytosol)
   Genes: MUY_03323

194. tyrosyl tRNA synthetase, EC 6.1.1.1
   ATP_C10H13N5O13P3 + tRNA Tyr R + L Tyrosine => AMP_C10H13N5O7P + Pyrophosphate_H2O7P2 + L Tyrosyl tRNA Tyr  (cytosol)
   Genes: MUY_00709

Genes: MUY_01523, MUY_03227, MUY_01519, MUY_00258, MUY_02465, MUY_04232, MUY_02475, MUY_03249, MUY_02439, MUY_04104, MUY_01788, MUY_02193, MUY_03535, MUY_03097, MUY_03096, MUY_02353, MUY_01707, MUY_00247, MUY_00032, MUY_03845, MUY_03099, MUY_03100, MUY_00348, MUY_01479, MUY_02187, MUY_03870, MUY_01688, MUY_03139, MUY_01457, MUY_02188, MUY_02617, MUY_00347, MUY_02178, MUY_00100, MUY_02514, MUY_02990, MUY_02653, MUY_03292, MUY_00079, MUY_01128, MUY_03533, MUY_01355, MUY_00198, MUY_04113, MUY_02016, MUY_02376, MUY_03125, MUY_03362, MUY_03268, MUY_02649, MUY_02650, MUY_00398, MUY_00453, MUY_03592, MUY_03865, MUY_03867, MUY_03869, MUY_01266, MUY_00451, MUY_02551, MUY_01639, MUY_02183, MUY_03591, MUY_04106, MUY_01264, MUY_02468, MUY_02469, MUY_02504, MUY_00345, MUY_04289, MUY_03534, MUY_01521, MUY_03347, MUY_02467, MUY_03400, MUY_02470, MUY_03194, MUY_03520, MUY_01914, MUY_01354, MUY_00400, MUY_02474, MUY_03057, MUY_02362, MUY_02363, MUY_00532, MUY_02991, MUY_01263, MUY_01638, MUY_02387, MUY_02832, MUY_02471, MUY_01226, MUY_03345, MUY_01816, MUY_01817, MUY_01937, MUY_03228, MUY_01489, MUY_04332, MUY_01913, MUY_03134, MUY_00439, MUY_02177, MUY_02180, MUY_02181, MUY_03101, MUY_03102, MUY_03983, MUY_00965, MUY_02689, MUY_04290, MUY_03098, MUY_04164, MUY_01520, MUY_00238, MUY_00542, MUY_02648, MUY_02201, MUY_02202, MUY_02203, MUY_02992, MUY_03871, MUY_03872, MUY_01429, MUY_03056, MUY_01912, MUY_02452, MUY_02179, MUY_01518, MUY_01269, MUY_03866, MUY_03868, MUY_02355, MUY_01133, MUY_02472, MUY_01458, MUY_01616, MUY_03449, MUY_04035, MUY_01265, MUY_02476, MUY_01936, MUY_02393, MUY_02466, MUY_01522, MUY_01517, MUY_04112, MUY_00783, MUY_04314, MUY_00507, MUY_01078, MUY_04383, MUY_03020, MUY_01772, MUY_03077, MUY_01291, MUY_03323, MUY_00709

Subsystem: Amino Acids and Derivatives